Cardiolipin Biosynthesis CL(12:0/i-13:0/i-16:0/i-18:0) (SMP0193448)

Organism: Homo sapiens
Category: Metabolite Pathway / Metabolic

Summary:
Cardiolipin (CL) is an important component of the inner mitochondrial membrane where it constitutes about 20% of the total lipid composition. It is essential for the optimal function of numerous enzymes that are involved in mitochondrial energy metabolism (Wikipedia). Cardiolipin biosynthesis occurs mainly in the mitochondria, but there also exists an alternative synthesis route for CDP-diacylglycerol that takes place in the endoplasmic reticulum. This second route may supplement this pathway. All membrane-localized enzymes are coloured dark green in the image. First, dihydroxyacetone phosphate (or glycerone phosphate) from glycolysis is used by the cytosolic enzyme glycerol-3-phosphate dehydrogenase [NAD(+)] to synthesize sn-glycerol 3-phosphate. Second, the mitochondrial outer membrane enzyme glycerol-3-phosphate acyltransferase esterifies an acyl-group to the sn-1 position of sn-glycerol 3-phosphate to form 1-acyl-sn-glycerol 3-phosphate (lysophosphatidic acid or LPA). Third, the enzyme 1-acyl-sn-glycerol-3-phosphate acyltransferase converts LPA into phosphatidic acid (PA or 1,2-diacyl-sn-glycerol 3-phosphate) by esterifying an acyl-group to the sn-2 position of the glycerol backbone. PA is then transferred to the inner mitochondrial membrane to continue cardiolipin synthesis. Fourth, magnesium-dependent phosphatidate cytidylyltransferase catalyzes the conversion of PA into CDP-diacylglycerol. Fifth, CDP-diacylglycerol--glycerol-3-phosphate 3-phosphatidyltransferase synthesizes phosphatidylglycerophosphate (PGP). Sixth, phosphatidylglycerophosphatase and protein-tyrosine phosphatase dephosphorylates PGP to form phosphatidylglycerol (PG). Last, cardiolipin synthase catalyzes the synthesis of cardiolipin by transferring a phosphatidyl group from a second CDP-diacylglycerol to PG. It requires a divalent metal cation cofactor.

Reactions among these elements:
1. Dihydroxyacetone phosphate + NADH => Glycerol 3-phosphate + NAD; enzyme: Glycerol-3-phosphate dehydrogenase [NAD(+)], cytoplasmic (GPD1)
2. Lauroyl-CoA + Glycerol 3-phosphate => Coenzyme A + LysoPA(12:0/0:0); enzyme: Glycerol-3-phosphate acyltransferase (GPAM), glycerol-3-phosphate acyltransferase

Proteins:
Glycerol-3-phosphate dehydrogenase [NAD(+)], cytoplasmic (GPD1, P21695); 1-Acyl-sn-glycerol-3-phosphate acyltransferase epsilon (AGPAT5, Q9NUQ2); Phosphatidate cytidylyltransferase 2 (CDS2, O95674); CDP-diacylglycerol--glycerol-3-phosphate 3-phosphatidyltransferase, mitochondrial (PGS1, Q32NB8); Phosphatidylglycerophosphatase and protein-tyrosine phosphatase 1 (PTPMT1, Q8WUK0); Cardiolipin synthase (CRLS1, Q9UJA2); Glycerol-3-phosphate acyltransferase

Genes in the diagram:
GPAM

Metabolites:
CDP-DG(i-16:0/i-18:0); Coenzyme A; Cytidine monophosphate; Cytidine triphosphate; Dihydroxyacetone phosphate; Glycerol 3-phosphate; Hydrogen Ion; Isotridecanoyl-CoA; Lauroyl-CoA; LysoPA(12:0/0:0); NAD; NADH; PG(16:0/16:0); Phosphate; Pyrophosphate; Water

References:
PMID 16678169, PMID 21173190, PMID 22409430, PMID 18238778, PMID 16460752, PMID 24549054, PMID 7772607, PMID 14702039, PMID 17974005